A KEGG organism pathway
Organism: Yersinia pestis Harbin 35 (biovar Medievalis) (Prokaryotes > Bacteria > Enterobacteria > Yersinia)
The steps and any description are KEGG's general ones. This genome's genes are matched to them by orthology.

Reactions:
- L-Tyrosine <=> 3-(4-Hydroxyphenyl)pyruvate. L-Tyrosine + 2-Oxoglutarate <=> 3-(4-Hydroxyphenyl)pyruvate + L-Glutamate (R00734, EC 2.6.1.1, 2.6.1.57, 2.6.1.9). Catalysed by aspartate aminotransferase: aspC (YPC_2756); histidinol-phosphate aminotransferase: hisC (YPC_2603); aromatic-amino-acid transaminase: tyrB (YPC_0682).
- Prephenate => 3-(4-Hydroxyphenyl)pyruvate. Prephenate + NAD+ <=> 3-(4-Hydroxyphenyl)pyruvate + CO2 + NADH + H+ (R01728, EC 1.3.1.12). Catalysed by chorismate mutase / prephenate dehydrogenase: tyrA (YPC_3590).

The pathway described above: Novobiocin biosynthesis - Yersinia pestis Harbin 35 (biovar Medievalis)
KEGG pathway yph00401
Class: Metabolism > Biosynthesis of other secondary metabolites
